Biosynthesis of secondary metabolites - Shigella flexneri 2002017 (serotype Fxv) (part 2 of 3)
KEGG pathway sfe01110
Organism: Shigella flexneri 2002017 (serotype Fxv) (Prokaryotes > Bacteria > Enterobacteria > Shigella)
The steps and any description are KEGG's general ones. This genome's genes are matched to them by orthology.

## Leucine biosynthesis, 2-oxoisovalerate => 2-oxoisocaproate (module M00432, complete in this genome)
2. alpha-Isopropylmalate <=> (2R,3S)-3-Isopropylmalate. alpha-Isopropylmalate <=> 2-Isopropylmaleate + H2O (R03968, EC 4.2.1.33). Catalysed by 3-isopropylmalate/(R)-2-methylmalate dehydratase large subunit: leuC (SFxv_0071); 3-isopropylmalate/(R)-2-methylmalate dehydratase small subunit: leuD (SFxv_0070). Then: (2R,3S)-3-Isopropylmalate <=> 2-Isopropylmaleate + H2O (R04001, EC 4.2.1.33). Catalysed by 3-isopropylmalate/(R)-2-methylmalate dehydratase large subunit: leuC; 3-isopropylmalate/(R)-2-methylmalate dehydratase small subunit: leuD.
3. (2R,3S)-3-Isopropylmalate => 4-Methyl-2-oxopentanoate. (2R,3S)-3-Isopropylmalate + NAD+ <=> (2S)-2-Isopropyl-3-oxosuccinate + NADH + H+ (R04426, EC 1.1.1.85). Catalysed by 3-isopropylmalate dehydrogenase: leuB (SFxv_0072). Then: 4-Methyl-2-oxopentanoate + CO2 <=> (2S)-2-Isopropyl-3-oxosuccinate (R01652). Non-enzymatic.

## dTDP-L-Rha biosynthesis, Glc-1P => dTDP-L-Rha (module M00793, complete in this genome)
1. D-Glucose 1-phosphate <=> dTDP-glucose. dTTP + D-Glucose 1-phosphate <=> Diphosphate + dTDP-glucose (R02328, EC 2.7.7.24). Catalysed by glucose-1-phosphate thymidylyltransferase: rfbA (SFxv_2338), rffH (SFxv_4209).
2. dTDP-glucose <=> dTDP-4-oxo-6-deoxy-D-glucose. dTDP-glucose <=> dTDP-4-oxo-6-deoxy-D-glucose + H2O (R06513, EC 4.2.1.46). Catalysed by dTDP-glucose 4,6-dehydratase: rfbB (SFxv_2340), rffG (SFxv_4208).
3. dTDP-4-oxo-6-deoxy-D-glucose <=> dTDP-4-dehydro-beta-L-rhamnose (R06514, EC 5.1.3.13). Catalysed by dTDP-4-dehydrorhamnose 3,5-epimerase: rfbC (SFxv_2337).
4. dTDP-4-dehydro-beta-L-rhamnose <=> dTDP-L-rhamnose. dTDP-L-rhamnose + NADP+ <=> dTDP-4-dehydro-beta-L-rhamnose + NADPH + H+ (R02777, EC 1.1.1.133). Catalysed by dTDP-4-dehydrorhamnose reductase: rfbD (SFxv_2339).

## Aerobactin biosynthesis, lysine => aerobactin (module M00918, complete in this genome)
1. L-Lysine <=> N6-Hydroxy-L-lysine. L-Lysine + Oxygen + NADPH + H+ <=> N6-Hydroxy-L-lysine + NADP+ + H2O (R00448, EC 1.14.13.59). Catalysed by lysine N6-hydroxylase: SFxv_4051.
2. N6-Hydroxy-L-lysine <=> N6-Acetyl-N6-hydroxy-L-lysine. Acetyl-CoA + N6-Hydroxy-L-lysine <=> CoA + N6-Acetyl-N6-hydroxy-L-lysine (R03168, EC 2.3.1.102). Catalysed by acetyl CoA:N6-hydroxylysine acetyl transferase: SFxv_4049.
3. N6-Acetyl-N6-hydroxy-L-lysine + Citrate <=> N2-Citryl-N6-acetyl-N6-hydroxy-L-lysine. Citrate + N6-Acetyl-N6-hydroxy-L-lysine + ATP <=> N2-Citryl-N6-acetyl-N6-hydroxy-L-lysine + AMP + Diphosphate (R10090, EC 6.3.2.38). Catalysed by N2-citryl-N6-acetyl-N6-hydroxylysine synthase: SFxv_4048.
4. N2-Citryl-N6-acetyl-N6-hydroxy-L-lysine <=> Aerobactin. N2-Citryl-N6-acetyl-N6-hydroxy-L-lysine + N6-Acetyl-N6-hydroxy-L-lysine + ATP <=> Aerobactin + AMP + Diphosphate (R10091, EC 6.3.2.39). Catalysed by aerobactin synthase: SFxv_4050.

## Phenylalanine biosynthesis, chorismate => phenylpyruvate => phenylalanine (module M00024, complete in this genome)
1. Chorismate <=> Prephenate (R01715, EC 5.4.99.5). Catalysed by chorismate mutase / prephenate dehydratase: pheA (SFxv_2917); chorismate mutase / prephenate dehydrogenase: tyrA (SFxv_2918).
2. Prephenate <=> Phenylpyruvate. Prephenate <=> Phenylpyruvate + H2O + CO2 (R01373, EC 4.2.1.51). Catalysed by chorismate mutase / prephenate dehydratase: pheA.
3. Phenylpyruvate <=> L-Phenylalanine. L-Phenylalanine + 2-Oxoglutarate <=> Phenylpyruvate + L-Glutamate (R00694, EC 2.6.1.1, 2.6.1.57, 2.6.1.9). Catalysed by aspartate aminotransferase: aspC (SFxv_1000); histidinol-phosphate aminotransferase: hisC; aromatic-amino-acid transaminase: tyrB (SFxv_4527).

## Cysteine biosynthesis, serine => cysteine (module M00021, complete in this genome)
1. L-Serine <=> O-Acetyl-L-serine. L-Serine + Acetyl-CoA <=> O-Acetyl-L-serine + CoA (R00586, EC 2.3.1.30). Catalysed by serine O-acetyltransferase: cysE (SFxv_3974).
2. O-Acetyl-L-serine + Hydrogen sulfide <=> L-Cysteine. O-Acetyl-L-serine + Hydrogen sulfide <=> L-Cysteine + Acetate (R00897, EC 2.5.1.47). Catalysed by cysteine synthase: cysK (SFxv_2718).

## C10-C20 isoprenoid biosynthesis, bacteria (module M00364, complete in this genome)
1. Dimethylallyl diphosphate + Isopentenyl diphosphate <=> Geranyl diphosphate. Dimethylallyl diphosphate + Isopentenyl diphosphate <=> Diphosphate + Geranyl diphosphate (R01658, EC 2.5.1.1). Catalysed by farnesyl diphosphate synthase: ispA (SFxv_0398).
2. Geranyl diphosphate + Isopentenyl diphosphate <=> trans,trans-Farnesyl diphosphate. Geranyl diphosphate + Isopentenyl diphosphate <=> Diphosphate + trans,trans-Farnesyl diphosphate (R02003, EC 2.5.1.10). Catalysed by farnesyl diphosphate synthase: ispA.
3. trans,trans-Farnesyl diphosphate + Isopentenyl diphosphate <=> Geranylgeranyl diphosphate. Reaction R02061. No gene is listed for this step.

## Heme biosynthesis, plants and bacteria, glutamate => heme (module M00121, partly present)
1. L-Glutamate <=> L-Glutamyl-tRNA(Glu). tRNA(Glu) + L-Glutamate + ATP <=> L-Glutamyl-tRNA(Glu) + Diphosphate + AMP (R05578, EC 6.1.1.17). Catalysed by glutamyl-tRNA synthetase: gltX (SFxv_2710).
2. L-Glutamyl-tRNA(Glu) <=> (S)-4-Amino-5-oxopentanoate. Reaction R04109 (hemA), as in step 1 of module M00846.
3. (S)-4-Amino-5-oxopentanoate <=> 5-Aminolevulinate. Reaction R02272 (hemL), as in step 2 of module M00846.
4. 5-Aminolevulinate <=> Porphobilinogen. Reaction R00036 (hemB), as in step 3 of module M00846.
5. Porphobilinogen <=> Hydroxymethylbilane. Reaction R00084 (hemC), as in step 4 of module M00846.
6. Hydroxymethylbilane <=> Uroporphyrinogen III. Reaction R03165 (hemD), as in step 5 of module M00846.
7. Uroporphyrinogen III <=> Coproporphyrinogen III. Reaction R03197. No gene is listed for this step.
8. Coproporphyrinogen III <=> Protoporphyrinogen IX. Coproporphyrinogen III + Oxygen <=> Protoporphyrinogen IX + 2 CO2 + 2 H2O (R03220, EC 1.3.3.3). Catalysed by coproporphyrinogen III oxidase: hemF (SFxv_2740). Alternatively: Coproporphyrinogen III + 2 S-Adenosyl-L-methionine <=> Protoporphyrinogen IX + 2 CO2 + 2 L-Methionine + 2 5'-Deoxyadenosine (R06895, EC 1.3.98.3). Catalysed by oxygen-independent coproporphyrinogen III oxidase: hemN (SFxv_4293).
9. Protoporphyrinogen IX <=> Protoporphyrin. Protoporphyrinogen IX + 3 Quinone <=> Protoporphyrin + 3 Hydroquinone (R09489, EC 1.3.5.3). Catalysed by menaquinone-dependent protoporphyrinogen oxidase: hemG (SFxv_4279).
10. Protoporphyrin <=> Heme. Protoporphyrin + Fe2+ <=> Heme + 2 H+ (R00310, EC 4.98.1.1). Catalysed by protoporphyrin/coproporphyrin ferrochelatase: hemH (SFxv_0465).

## Lysine biosynthesis, DAP aminotransferase pathway, aspartate => lysine (module M00527, partly present)
1. L-Aspartate <=> 4-Phospho-L-aspartate. Reaction R00480 (lysC, thrA, metL), as in step 1 of module M00018.
2. 4-Phospho-L-aspartate <=> L-Aspartate 4-semialdehyde. Reaction R02291 (asd), as in step 2 of module M00018.
3. L-Aspartate 4-semialdehyde <=> (2S,4S)-4-Hydroxy-2,3,4,5-tetrahydrodipicolinate. L-Aspartate 4-semialdehyde + Pyruvate <=> (2S,4S)-4-Hydroxy-2,3,4,5-tetrahydrodipicolinate + H2O (R10147, EC 4.3.3.7). Catalysed by 4-hydroxy-tetrahydrodipicolinate synthase: dapA (SFxv_2776).
4. (2S,4S)-4-Hydroxy-2,3,4,5-tetrahydrodipicolinate <=> 2,3,4,5-Tetrahydrodipicolinate. 2,3,4,5-Tetrahydrodipicolinate + NAD+ + H2O <=> (2S,4S)-4-Hydroxy-2,3,4,5-tetrahydrodipicolinate + NADH + H+ (R04198, EC 1.17.1.8). Catalysed by 4-hydroxy-tetrahydrodipicolinate reductase: dapB (SFxv_0029). Alternatively: 2,3,4,5-Tetrahydrodipicolinate + NADP+ + H2O <=> (2S,4S)-4-Hydroxy-2,3,4,5-tetrahydrodipicolinate + NADPH + H+ (R04199, EC 1.17.1.8). Catalysed by 4-hydroxy-tetrahydrodipicolinate reductase: dapB.
5. 2,3,4,5-Tetrahydrodipicolinate <=> LL-2,6-Diaminoheptanedioate. Reaction R07613. No gene is listed for this step.
6. LL-2,6-Diaminoheptanedioate <=> meso-2,6-Diaminoheptanedioate (R02735, EC 5.1.1.7). Catalysed by diaminopimelate epimerase: dapF (SFxv_4234).
7. meso-2,6-Diaminoheptanedioate <=> L-Lysine. meso-2,6-Diaminoheptanedioate <=> L-Lysine + CO2 (R00451, EC 4.1.1.20). Catalysed by diaminopimelate decarboxylase: lysA (SFxv_3123).

## Ornithine-ammonia cycle (module M00978, partly present)
1. Ammonia <=> L-Glutamine. ATP + L-Glutamate + Ammonia <=> ADP + Orthophosphate + L-Glutamine (R00253, EC 6.3.1.2). Catalysed by glutamine synthetase: glnA (SFxv_4296).
2. L-Glutamine <=> Carbamoyl phosphate. 2 ATP + L-Glutamine + HCO3- + H2O <=> 2 ADP + Orthophosphate + L-Glutamate + Carbamoyl phosphate (R00575, EC 6.3.5.5). Catalysed by carbamoyl-phosphate synthase large subunit: carB (SFxv_0031); carbamoyl-phosphate synthase small subunit: carA (SFxv_0030).
3. Carbamoyl phosphate <=> L-Citrulline. Carbamoyl phosphate + L-Ornithine <=> Orthophosphate + L-Citrulline (R01398, EC 2.1.3.3). Catalysed by ornithine carbamoyltransferase: argI (SFxv_4618).
4. L-Citrulline <=> N-(L-Arginino)succinate. ATP + L-Citrulline + L-Aspartate <=> AMP + Diphosphate + N-(L-Arginino)succinate (R01954, EC 6.3.4.5). Catalysed by argininosuccinate synthase: argG (SFxv_3526).
5. N-(L-Arginino)succinate <=> L-Arginine. N-(L-Arginino)succinate <=> Fumarate + L-Arginine (R01086, EC 4.3.2.1). Catalysed by argininosuccinate lyase: argH (SFxv_4400).
6. L-Arginine <=> CO2 + Ammonia. Reaction R13308. No gene is listed for this step.

## Trehalose biosynthesis, D-glucose-1P => trehalose (module M00565, partly present)
1. D-Glucose 1-phosphate <=> ADP-glucose. ATP + D-Glucose 1-phosphate <=> Diphosphate + ADP-glucose (R00948, EC 2.7.7.27). Catalysed by glucose-1-phosphate adenylyltransferase: glgC (SFxv_3770).
2. ADP-glucose <=> Amylose. ADP-glucose + Amylose <=> ADP + Amylose (R02421, EC 2.4.1.21). Catalysed by starch synthase: glgA (SFxv_3769).
3. Amylose <=> Starch (R02110, EC 2.4.1.18). Catalysed by 1,4-alpha-glucan branching enzyme: glgB (SFxv_3772).
4. Starch <=> Maltodextrin. Reaction R11261. No gene is listed for this step.
5. Maltodextrin <=> 1-alpha-D-[(1->4)-alpha-D-Glucosyl](n-1)-alpha-D-glucopyranoside. Reaction R01824. No gene is listed for this step.
6. 1-alpha-D-[(1->4)-alpha-D-Glucosyl](n-1)-alpha-D-glucopyranoside <=> alpha,alpha-Trehalose. Reaction R11256. No gene is listed for this step.

## Further reactions
3-Oxo-OPC8-CoA <=> OPC6-CoA. OPC6-CoA + Acetyl-CoA <=> CoA + 3-Oxo-OPC8-CoA (R07891, EC 2.3.1.16). Catalysed by acetyl-CoA acyltransferase: fadI (SFxv_2665), fadA (SFxv_4274).
3-Oxo-OPC6-CoA <=> OPC4-CoA. OPC4-CoA + Acetyl-CoA <=> CoA + 3-Oxo-OPC6-CoA (R07895, EC 2.3.1.16). Catalysed by acetyl-CoA acyltransferase: fadI, fadA.
3-Oxo-OPC4-CoA <=> (+)-7-Isojasmonic acid CoA. (+)-7-Isojasmonic acid CoA + Acetyl-CoA <=> CoA + 3-Oxo-OPC4-CoA (R07899, EC 2.3.1.16). Catalysed by acetyl-CoA acyltransferase: fadI, fadA.
Acetyl-CoA <=> Acetoacetyl-CoA. 2 Acetyl-CoA <=> CoA + Acetoacetyl-CoA (R00238, EC 2.3.1.16, 2.3.1.9). Catalysed by acetyl-CoA C-acetyltransferase: yqeF (SFxv_3128); acetyl-CoA acyltransferase: fadI, fadA.
trans-Anhydromevalonate 5-phosphate <=> Isopentenyl phosphate. trans-Anhydromevalonate 5-phosphate <=> Isopentenyl phosphate + CO2 (R12895, EC 4.1.1.126). Catalysed by flavin prenyltransferase: ubiX, SFxv_3029.
2-Phosphoglycolate <=> Glycolate. 2-Phosphoglycolate + H2O <=> Glycolate + Orthophosphate (R01334, EC 3.1.3.18). Catalysed by phosphoglycolate phosphatase: gph (SFxv_3714).
Glycine <=> L-Serine. 5,10-Methylenetetrahydrofolate + Glycine + H2O <=> Tetrahydrofolate + L-Serine (R00945, EC 2.1.2.1). Catalysed by glycine hydroxymethyltransferase: glyA (SFxv_2854).
Hydroxypyruvate <=> D-Glycerate. D-Glycerate + NAD+ <=> Hydroxypyruvate + NADH + H+ (R01388, EC 1.1.1.81). Catalysed by glyoxylate/hydroxypyruvate/2-ketogluconate reductase: ghrB (SFxv_3911).
Hydroxypyruvate <=> D-Glycerate. D-Glycerate + NADP+ <=> Hydroxypyruvate + NADPH + H+ (R01392, EC 1.1.1.79, 1.1.1.81). Catalysed by glyoxylate/hydroxypyruvate/2-ketogluconate reductase: ghrB.
Glycine <=> Ammonia. Glycine + Tetrahydrofolate + NAD+ <=> 5,10-Methylenetetrahydrofolate + Ammonia + CO2 + NADH + H+ (R01221, EC 1.4.1.27). Catalysed by glycine cleavage system P protein (glycine dehydrogenase): gcvP (SFxv_3168); dihydrolipoyl dehydrogenase: lpd (SFxv_0119); glycine cleavage system T protein (aminomethyltransferase): gcvT (SFxv_3170); glycine cleavage system H protein: gcvH (SFxv_3169).
3,4-Dihydroxy-L-phenylalanine <=> 4,5-seco-Dopa. 3,4-Dihydroxy-L-phenylalanine + Oxygen <=> 4,5-seco-Dopa (R08836, EC 1.13.11.-). Catalysed by 4,5-DOPA dioxygenase extradiol: ygiD (SFxv_3379).
D-Fructose 6-phosphate <=> D-Mannose 6-phosphate. D-Mannose 6-phosphate <=> D-Fructose 6-phosphate (R00772, EC 5.3.1.8). Catalysed by mannose-6-phosphate isomerase: manA (SFxv_1833).
D-Mannose 6-phosphate <=> D-Mannose 1-phosphate (R01818, EC 5.4.2.8). Catalysed by phosphomannomutase: cpsG (SFxv_2347).
D-Mannose 1-phosphate <=> GDP-mannose. GTP + D-Mannose 1-phosphate <=> Diphosphate + GDP-mannose (R00885, EC 2.7.7.13). Catalysed by mannose-1-phosphate guanylyltransferase: cpsB (SFxv_2349).
Anthraniloyl-CoA <=> 2-Methylquinolin-4-ol. Anthraniloyl-CoA + 2 Malonyl-CoA <=> 2-Methylquinolin-4-ol + 3 CO2 + 3 CoA (R12049, EC 2.3.1.-). Catalysed by acyl carrier protein: acpP (SFxv_1250), SFxv_3318, acp (SFxv_4967).
Indoleglycerol phosphate <=> Indole. Indoleglycerol phosphate <=> Indole + D-Glyceraldehyde 3-phosphate (R02340, EC 4.2.1.20). Catalysed by tryptophan synthase alpha chain: trpA; tryptophan synthase beta chain: trpB.
L-Methionine <=> S-Adenosyl-L-methionine. Orthophosphate + Diphosphate + S-Adenosyl-L-methionine <=> ATP + L-Methionine + H2O (R00177, EC 2.5.1.6). Catalysed by S-adenosylmethionine synthetase: metK (SFxv_3214).
Prephenate <=> L-Arogenate. Oxaloacetate + L-Arogenate <=> L-Aspartate + Prephenate (R01731, EC 2.6.1.57). Catalysed by aromatic-amino-acid transaminase: tyrB.
L-Arogenate <=> L-Phenylalanine. L-Arogenate <=> L-Phenylalanine + H2O + CO2 (R00691, EC 4.2.1.51). Catalysed by chorismate mutase / prephenate dehydratase: pheA.
L-Lysine <=> Cadaverine. L-Lysine <=> Cadaverine + CO2 (R00462, EC 4.1.1.18). Catalysed by lysine decarboxylase: ldcC (SFxv_0186).
L-Glutamate + L-Cysteine => gamma-L-Glutamyl-L-cysteine. ATP + L-Glutamate + L-Cysteine <=> ADP + Orthophosphate + gamma-L-Glutamyl-L-cysteine (R00894, EC 6.3.2.2). Catalysed by glutamate---cysteine ligase: gshA (SFxv_2979).
trans,trans-Farnesyl diphosphate <=> di-trans,poly-cis-Undecaprenyl diphosphate. trans,trans-Farnesyl diphosphate + 8 Isopentenyl diphosphate <=> di-trans,poly-cis-Undecaprenyl diphosphate + 8 Diphosphate (R06447, EC 2.5.1.31). Catalysed by undecaprenyl diphosphate synthase: ispU (SFxv_0174).
trans,trans-Farnesyl diphosphate <=> all-trans-Octaprenyl diphosphate. trans,trans-Farnesyl diphosphate + 5 Isopentenyl diphosphate <=> all-trans-Octaprenyl diphosphate + 5 Diphosphate (R09248, EC 2.5.1.90). Catalysed by octaprenyl-diphosphate synthase: ispB (SFxv_3540).
Acyl-carrier protein + Malonyl-CoA <=> Malonyl-[acyl-carrier protein]. Malonyl-CoA + Acyl-carrier protein <=> CoA + Malonyl-[acyl-carrier protein] (R01626, EC 2.3.1.39). Catalysed by [acyl-carrier-protein] S-malonyltransferase: fabD (SFxv_1248).
Acetyl-CoA <=> Malonyl-CoA. ATP + Acetyl-CoA + HCO3- <=> ADP + Orthophosphate + Malonyl-CoA (R00742, EC 6.4.1.2). Catalysed by acetyl-CoA carboxylase, biotin carboxylase subunit: accC (SFxv_3607); acetyl-CoA carboxylase carboxyl transferase subunit alpha: accA (SFxv_0185); acetyl-CoA carboxylase carboxyl transferase subunit beta: accD (SFxv_2637); acetyl-CoA carboxylase biotin carboxyl carrier protein: accB (SFxv_3606).
Propanoyl-CoA + Acetyl-CoA <=> 2-Methylacetoacetyl-CoA. Propanoyl-CoA + Acetyl-CoA <=> CoA + 2-Methylacetoacetyl-CoA (R00927, EC 2.3.1.16). Catalysed by acetyl-CoA acyltransferase: fadI, fadA.
cis-beta-D-Glucosyl-2-hydroxycinnamate <=> cis-2-Hydroxycinnamate. cis-beta-D-Glucosyl-2-hydroxycinnamate + H2O <=> cis-2-Hydroxycinnamate + D-Glucose (R04998, EC 3.2.1.21). Catalysed by beta-glucosidase: bglX (SFxv_2448).
Acetaldehyde <=> Acetate. Acetaldehyde + NADP+ + H2O <=> Acetate + NADPH + H+ (R00711, EC 1.2.1.-). Catalysed by aldehyde dehydrogenase: aldB (SFxv_3952).
Malonyl-CoA <=> Dodecanoyl-[acyl-carrier protein]. Malonyl-CoA + Acetyl-CoA <=> Dodecanoyl-[acyl-carrier protein] (R11671). Catalysed by 3-oxoacyl-[acyl-carrier protein] reductase: fabG (SFxv_1249); enoyl-[acyl-carrier protein] reductase I: fabI (SFxv_1465); [acyl-carrier-protein] S-malonyltransferase: fabD.
L-Aspartate <=> Oxaloacetate. L-Aspartate + 2-Oxoglutarate <=> Oxaloacetate + L-Glutamate (R00355, EC 2.6.1.1). Catalysed by aspartate aminotransferase: aspC.
Oxaloacetate <=> Phosphoenolpyruvate. ATP + Oxaloacetate <=> ADP + Phosphoenolpyruvate + CO2 (R00341, EC 4.1.1.49). Catalysed by phosphoenolpyruvate carboxykinase (ATP): pck (SFxv_3735).
Phosphoenolpyruvate + Glycerone <=> Pyruvate + Glycerone phosphate (R01012, EC 2.7.1.121). Catalysed by phosphoenolpyruvate---glycerone phosphotransferase subunit DhaK: dhaK (SFxv_1374).
Pyruvate <=> Phosphoenolpyruvate. ATP + Pyruvate + H2O <=> AMP + Phosphoenolpyruvate + Orthophosphate (R00199, EC 2.7.9.2). Catalysed by pyruvate, water dikinase: pps (SFxv_1712).
Pyruvate <=> Phosphoenolpyruvate. ATP + Pyruvate <=> ADP + Phosphoenolpyruvate (R00200, EC 2.7.1.40). Catalysed by pyruvate kinase: pykF (SFxv_1912), pykA (SFxv_2088).
Pyruvate <=> Acetyl-CoA. Pyruvate + CoA + NAD+ <=> Acetyl-CoA + CO2 + NADH + H+ (R00209, EC 1.2.1.104). Catalysed by pyruvate dehydrogenase E1 component: aceE (SFxv_0117); dihydrolipoyl dehydrogenase: lpd; pyruvate dehydrogenase E2 component (dihydrolipoyllysine-residue acetyltransferase): aceF (SFxv_0118).
Pyruvate <=> Acetyl-CoA. 2 Reduced ferredoxin + Acetyl-CoA + CO2 + 2 H+ <=> 2 Oxidized ferredoxin + Pyruvate + CoA (R01196, EC 1.2.7.1). Catalysed by pyruvate-ferredoxin/flavodoxin oxidoreductase: ydbK (SFxv_2038).
4-Coumarate <=> 4-Hydroxystyrene. 4-Coumarate <=> 4-Hydroxystyrene + CO2 (R02952, EC 4.1.1.102). Catalysed by flavin prenyltransferase: ubiX, SFxv_3029.
Sinapyl alcohol <=> Syringyl lignin (R03919, EC 1.11.1.21). Catalysed by catalase-peroxidase: katG (SFxv_4382).
L-Tyrosine <=> 3-(4-Hydroxyphenyl)pyruvate. L-Tyrosine + 2-Oxoglutarate <=> 3-(4-Hydroxyphenyl)pyruvate + L-Glutamate (R00734, EC 2.6.1.1, 2.6.1.57, 2.6.1.9). Catalysed by aspartate aminotransferase: aspC; histidinol-phosphate aminotransferase: hisC; aromatic-amino-acid transaminase: tyrB.
Coniferyl alcohol <=> Guaiacyl lignin (R02596, EC 1.11.1.21). Catalysed by catalase-peroxidase: katG.
4-Coumaryl alcohol <=> p-Hydroxyphenyl lignin (R04007, EC 1.11.1.21). Catalysed by catalase-peroxidase: katG.
Dimethylallyl diphosphate <=> tRNA containing 6-isopentenyladenosine. Dimethylallyl diphosphate + tRNA adenine <=> Diphosphate + tRNA containing 6-isopentenyladenosine (R01122, EC 2.5.1.75). Catalysed by tRNA dimethylallyltransferase: miaA (SFxv_4715).
Dimethylallyl diphosphate <=> 1-Hydroxy-2-methyl-2-butenyl 4-diphosphate. Dimethylallyl diphosphate + 2 Oxidized ferredoxin + H2O <=> 1-Hydroxy-2-methyl-2-butenyl 4-diphosphate + 2 Reduced ferredoxin + 2 H+ (R08210, EC 1.17.7.4). Catalysed by 4-hydroxy-3-methylbut-2-en-1-yl diphosphate reductase: ispH.
Menaquinone <=> Menaquinol. Menaquinone + H+ + NADH <=> Menaquinol + NAD+ (R02964, EC 1.6.5.2). Catalysed by NAD(P)H dehydrogenase (quinone): wrbA (SFxv_1093); NAD(P)H dehydrogenase (quinone): ytfG (SFxv_4663).
Isochorismate <=> (2S,3S)-2,3-Dihydro-2,3-dihydroxybenzoate. Isochorismate + H2O <=> (2S,3S)-2,3-Dihydro-2,3-dihydroxybenzoate + Pyruvate (R03037, EC 3.3.2.1). Catalysed by bifunctional isochorismate lyase / aryl carrier protein: entB (SFxv_0562).
(2S,3S)-2,3-Dihydro-2,3-dihydroxybenzoate <=> 2,3-Dihydroxybenzoate. (2S,3S)-2,3-Dihydro-2,3-dihydroxybenzoate + NAD+ <=> 2,3-Dihydroxybenzoate + NADH + H+ (R01505, EC 1.3.1.28). Catalysed by 2,3-dihydro-2,3-dihydroxybenzoate dehydrogenase: entA (SFxv_0563).
2,3-Dihydroxybenzoate <=> Enterochelin. 6 ATP + 3 2,3-Dihydroxybenzoate + 3 L-Serine <=> Enterochelin + 6 AMP + 6 Diphosphate (R07644, EC 6.3.2.14). Catalysed by bifunctional isochorismate lyase / aryl carrier protein: entB; enterobactin synthetase component D / holo-[acyl-carrier protein] synthase: entD (SFxv_0547); 2,3-dihydroxybenzoate---[aryl-carrier protein] ligase: entE (SFxv_0561); L-serine---[L-seryl-carrier protein] ligase: entF (SFxv_0552).
Phylloquinol <=> Phylloquinone. Phylloquinone + NADH + H+ <=> Phylloquinol + NAD+ (R03816, EC 1.6.5.2). Catalysed by NAD(P)H dehydrogenase (quinone): wrbA; NAD(P)H dehydrogenase (quinone): ytfG.
L-Valine <=> 3-Methyl-2-oxobutanoic acid. L-Valine + Pyruvate <=> 3-Methyl-2-oxobutanoic acid + L-Alanine (R01215, EC 2.6.1.66). Catalysed by alanine-synthesizing transaminase: yfbQ (SFxv_2611).
2-Oxoglutarate <=> Succinyl-CoA. 2-Oxoglutarate + CoA + NAD+ <=> Succinyl-CoA + CO2 + NADH + H+ (R08549, EC 1.2.1.105). Catalysed by 2-oxoglutarate dehydrogenase E1 component: sucA (SFxv_0629); dihydrolipoyl dehydrogenase: lpd; 2-oxoglutarate dehydrogenase E2 component (dihydrolipoamide succinyltransferase): sucB (SFxv_0628).
L-Glutamate <=> 2-Oxoglutarate. 2 L-Glutamate + NADP+ <=> L-Glutamine + 2-Oxoglutarate + NADPH + H+ (R00114, EC 1.4.1.13). Catalysed by glutamate synthase (NADPH) large chain: gltB (SFxv_3565); glutamate synthase (NADPH) small chain: gltD (SFxv_3566).
L-Glutamate <=> L-Glutamyl 5-phosphate. ATP + L-Glutamate <=> ADP + L-Glutamyl 5-phosphate (R00239, EC 2.7.2.11). Catalysed by glutamate 5-kinase: proB (SFxv_0308).
L-Glutamate <=> N-Acetyl-L-glutamate. Acetyl-CoA + L-Glutamate <=> CoA + N-Acetyl-L-glutamate (R00259, EC 2.3.1.1). Catalysed by amino-acid N-acetyltransferase: argA (SFxv_3102).
N-Acetyl-L-glutamate <=> N-Acetyl-L-glutamate 5-phosphate. ATP + N-Acetyl-L-glutamate <=> ADP + N-Acetyl-L-glutamate 5-phosphate (R02649, EC 2.7.2.8). Catalysed by acetylglutamate kinase: argB (SFxv_4399).
Heme <=> Heme O. Heme + H2O + trans,trans-Farnesyl diphosphate <=> Heme O + Diphosphate (R07411, EC 2.5.1.141). Catalysed by heme o synthase: cyoE (SFxv_0410).
3-Phospho-D-glycerate <=> 3-Phospho-D-glyceroyl phosphate. ATP + 3-Phospho-D-glycerate <=> ADP + 3-Phospho-D-glyceroyl phosphate (R01512, EC 2.7.2.3). Catalysed by phosphoglycerate kinase: pgk (SFxv_3190).
3-Phospho-D-glycerate <=> 3-Phosphonooxypyruvate. 3-Phospho-D-glycerate + NAD+ <=> 3-Phosphonooxypyruvate + NADH + H+ (R01513, EC 1.1.1.95). Catalysed by D-3-phosphoglycerate dehydrogenase / 2-oxoglutarate reductase: serA (SFxv_3178).
L-Serine <=> Pyruvate. L-Serine <=> Pyruvate + Ammonia (R00220, EC 4.3.1.17, 4.3.1.19). Catalysed by L-serine dehydratase: sdaA (SFxv_1601), sdaB (SFxv_3083), tdcG (SFxv_3459); threonine dehydratase: tdcB (SFxv_3464), ilvA (SFxv_4193).
L-Serine <=> O-Phospho-L-serine. O-Phospho-L-serine + H2O <=> L-Serine + Orthophosphate (R00582, EC 3.1.3.3). Catalysed by phosphoserine phosphatase: serB (SFxv_4813).
O-Phospho-L-serine <=> 3-Phosphonooxypyruvate. O-Phospho-L-serine + 2-Oxoglutarate <=> 3-Phosphonooxypyruvate + L-Glutamate (R04173, EC 2.6.1.52). Catalysed by phosphoserine aminotransferase: serC (SFxv_0977).
L-Cystathionine <=> L-Homocysteine. L-Cystathionine + H2O <=> L-Homocysteine + Ammonia + Pyruvate (R01286, EC 4.4.1.13). Catalysed by cysteine-S-conjugate beta-lyase: metC (SFxv_3349); cysteine-S-conjugate beta-lyase: malY (SFxv_1848).
L-Homocysteine <=> L-Methionine. 5-Methyltetrahydrofolate + L-Homocysteine <=> Tetrahydrofolate + L-Methionine (R00946, EC 2.1.1.13). Catalysed by 5-methyltetrahydrofolate--homocysteine methyltransferase: metH (SFxv_4455).
2-(2'-Methylthio)ethylmalic acid <=> 3-(2'-Methylthio)ethylmalic acid (R08620, EC 4.2.1.170). Catalysed by 3-isopropylmalate/(R)-2-methylmalate dehydratase large subunit: leuC.
2-Oxo-5-methylthiopentanoic acid <=> Homomethionine. 2-Oxo-5-methylthiopentanoic acid + L-Amino acid <=> Homomethionine + 2-Oxo acid (R08622, EC 2.6.1.-). Catalysed by branched-chain amino acid aminotransferase: ilvE.
L-Homocysteine <=> L-Methionine. 5-Methyltetrahydropteroyltri-L-glutamate + L-Homocysteine <=> Tetrahydropteroyltri-L-glutamate + L-Methionine (R04405, EC 2.1.1.14). Catalysed by 5-methyltetrahydropteroyltriglutamate--homocysteine methyltransferase: metE (SFxv_4258).
D-Glycerate <=> 2-Phospho-D-glycerate. D-Glycerate + ATP <=> 2-Phospho-D-glycerate + ADP (R08572, EC 2.7.1.165). Catalysed by glycerate 2-kinase: garK (SFxv_3471).
2-Phospho-D-glycerate <=> Phosphoenolpyruvate. 2-Phospho-D-glycerate <=> Phosphoenolpyruvate + H2O (R00658, EC 4.2.1.11). Catalysed by enolase 1/2/3: eno (SFxv_3065).
2-Phospho-D-glycerate <=> 3-Phospho-D-glycerate (R01518, EC 5.4.2.11, 5.4.2.12). Catalysed by 2,3-bisphosphoglycerate-dependent phosphoglycerate mutase: gpmA (SFxv_0605); 2,3-bisphosphoglycerate-independent phosphoglycerate mutase: gpmM (SFxv_3979); 2,3-bisphosphoglycerate-dependent phosphoglycerate mutase: ytjC (SFxv_4821).
Ammonia <=> Carbamoyl phosphate. ATP + Ammonia + HCO3- <=> ADP + Carbamoyl phosphate + H2O (R00150, EC 2.7.2.2). Catalysed by carbamate kinase: ybcF (SFxv_0499).
Ammonia <=> L-Glutamine. L-Glutamine + H2O <=> L-Glutamate + Ammonia (R00256, EC 3.5.1.2, 6.3.5.5). Catalysed by glutaminase: ybaS (SFxv_0475), yneH (SFxv_1760); carbamoyl-phosphate synthase large subunit: carB; carbamoyl-phosphate synthase small subunit: carA.
L-Proline <=> (S)-1-Pyrroline-5-carboxylate. L-Proline + NAD+ <=> (S)-1-Pyrroline-5-carboxylate + NADH + H+ (R01248, EC 1.5.1.2). Catalysed by pyrroline-5-carboxylate reductase: proC (SFxv_0362).
L-Proline <=> (S)-1-Pyrroline-5-carboxylate. L-Proline + NADP+ <=> (S)-1-Pyrroline-5-carboxylate + NADPH + H+ (R01251, EC 1.5.1.2). Catalysed by pyrroline-5-carboxylate reductase: proC.
ATP + Glycerol <=> ADP + sn-Glycerol 3-phosphate (R00847, EC 2.7.1.30). Catalysed by glycerol kinase: glpK (SFxv_4365).
Phosphatidate <=> CDP-diacylglycerol. CDP-diacylglycerol + H2O <=> CMP + Phosphatidate (R01797, EC 3.6.1.26). Catalysed by CDP-diacylglycerol pyrophosphatase: cdh (SFxv_4357).
CDP-diacylglycerol <=> Phosphatidylserine. CDP-diacylglycerol + L-Serine <=> CMP + Phosphatidylserine (R01800, EC 2.7.8.8). Catalysed by CDP-diacylglycerol---serine O-phosphatidyltransferase: pssA (SFxv_2904).
Phosphatidylserine <=> Phosphatidylethanolamine. Phosphatidylserine <=> Phosphatidylethanolamine + CO2 (R02055, EC 4.1.1.65). Catalysed by phosphatidylserine decarboxylase: psd (SFxv_4707).
Phosphatidate <=> CDP-diacylglycerol. CTP + Phosphatidate <=> Diphosphate + CDP-diacylglycerol (R01799, EC 2.7.7.41). Catalysed by phosphatidate cytidylyltransferase: cdsA (SFxv_0175), ynbB (SFxv_2026).
Phosphatidate <=> 1-Acyl-sn-glycerol 3-phosphate. Phosphatidate + CoA <=> 1-Acyl-sn-glycerol 3-phosphate + Acyl-CoA (R02241, EC 2.3.1.51). Catalysed by 1-acyl-sn-glycerol-3-phosphate acyltransferase: plsC (SFxv_3361).
1,2-Diacyl-sn-glycerol <=> Phosphatidate. ATP + 1,2-Diacyl-sn-glycerol <=> ADP + Phosphatidate (R02240, EC 2.7.1.107). Catalysed by diacylglycerol kinase (ATP): dgkA (SFxv_4539).
Phosphatidylcholine <=> (9Z,12Z,15Z)-Octadecatrienoic acid. Phosphatidylcholine + H2O <=> 1-Acyl-sn-glycero-3-phosphocholine + (9Z,12Z,15Z)-Octadecatrienoic acid (R07859, EC 3.1.1.4). Catalysed by phospholipase A1/A2: pldA (SFxv_4250).
